glutaminyl-tRNAgln biosynthesis via transamidation in an organism or community that the file does not name
Subsystem of Oscillatoria-nigro-viridis (paromita98/RECONSTRUCTION-OF-GENOME-SCALE-METABOLIC-MODEL), a genome-scale metabolic model of an organism or community that the file does not name. It holds 3 reactions and 3 genes.

1. L-Glutamine amidohydrolase, EC 3.5.1.38, 3.5.1.2
   H2O + L-Glutamine → NH3 + L-Glutamate  (cytosol)
   Genes: NC_019729_1_4303415_4302726 and NC_019729_1_5436707_5436087

2. L-Glutamate:tRNA(Glu) ligase (AMP-forming), EC 6.1.1.17
   ATP + L-Glutamate + tRNA-Glu → PPi + H+ + AMP + L-Glutamyl-tRNA-Glu  (cytosol)
   Genes: NC_019729_1_7333256_7334617

3. D-Glutamine amidohydrolase, EC 3.5.1.38, 3.5.1.2
   H2O + D-Glutamine → NH3 + D-Glutamate  (cytosol)
   Genes: NC_019729_1_4303415_4302726 and NC_019729_1_5436707_5436087

Genes: NC_019729_1_4303415_4302726, NC_019729_1_5436707_5436087, NC_019729_1_7333256_7334617